1211813.139 (emmamglass/ProbioticsAndWomensHealth), a genome-scale metabolic model of Alistipes ihumii AP11: subsystems with one or two reactions
The model file names no subsystems; reactions are grouped by the subsystem or pathway that their identifiers have in BiGG, VMH, KEGG or MetaCyc, so a group may be only a fragment of its pathway.
Gene identifiers with a prefix, such as ald:GFH31_09735, appear to be sequence matches in KEGG and can belong to other species.

S-methyl-5'-thioadenosine degradation III
1. S-Methyl-5'-Thioadenosine Amidohydrolase (rxn16503_c), EC 3.5.4.31
   5-Methylthioadenosine + H2O + H+ <=> 5'-Deoxy-5'-methylthioinosine + NH3  (cytosol)
   Genes: ald:GFH31_09735 or salt:AO058_12830

Biosynthesis of unsaturated fatty acids
1. rxn07573 (rxn07573_c), EC 1.1.1.-
   3-Oxostearoyl-CoA + NADPH + H+ <=> 3-Hydroxystearoyl-CoA + NADP  (cytosol)
   Genes: ald:GFH31_11440 or mvc:MSVAZ_2437 or rme:Rmet_3057 or bdh:GV66_11465

Butirosin and neomycin biosynthesis
1. FMN reductase (rxn13939_c), EC 1.5.1.-, 1.5.1.29, 1.5.1.38
   NADPH + FMN + H+ <=> FMNH2 + NADP  (cytosol)
   Genes: ald:GFH31_08290 or ebt:EBL_c27760 or ldb:Ldb1039 or ald:GFH31_09690
2. FMNH2:NAD+ oxidoreductase (rxn03974_c), EC 1.5.1.-, 1.5.1.29, 1.5.1.39
   NAD + FMNH2 <=> NADH + FMN + H+  (cytosol)
   Genes: ebt:EBL_c27760 or ald:GFH31_09690

pyruvate fermentation to acetate and lactate I
1. Pyruvate Dehydrogenase (rxn30418_c), EC 1.2.1.-, 1.2.1.M10, 1.2.4.1
   Pyruvate + NAD + CoA <=> NADH + CO2 + Acetyl-CoA  (cytosol)
   Genes: ald:GFH31_11510 or ald:GFH31_11515

superpathway of cytosolic glycolysis (plants), pyruvate dehydrogenase and TCA cycle
1. 2-Oxoglutarate dehydrogenase complex (rxn17745_c), EC 1.2.1.M9, 1.2.4.2, 1.8.1.4
   NAD + CoA + 2-Oxoglutarate <=> NADH + CO2 + Succinyl-CoA  (cytosol)
   Genes: ald:GFH31_11510

Glycosphingolipid biosynthesis - ganglio series
1. N-Acetyl-D-galactosaminyl-(N-acetylneuraminyl)-D-galactosyl-D- glucosylceramide N-acetylhexosaminohydrolase (rxn15478_c), EC 3.2.1.52
   GM2 + H2O <=> N-Acetyl-beta-D-galactosamine + GM3  (cytosol)
   Genes: erm:EYR00_13265 or ald:GFH31_11070 or ald:GFH31_08735 or pmuc:ING2E5A_2261 or gdj:Gdia_1396 or ald:GFH31_12440 or ald:GFH31_04035

Kdo transfer to lipid IVA III (Chlamydia)
1. Cmp-3-Deoxy-D-Manno-Oct-2-Ulosonate:(Kdo)2-Lipid Iva 3-Deoxy-D-Manno-Oct-2-Ulosonate Transferase [(2->8) Glycosidic Bond-Forming] (rxn16607_c), EC 2.4.99.14
   CMP-KDO + kdo2-lipid iva <=> Kdo3-lipid IVA + CMP + H+  (cytosol)
   Genes: hhl:Halha_2401 or ald:GFH31_06580

Steroid hormone biosynthesis
1. 5alpha-pregnane-3,20-dione:NADP+ 5-oxidoreductase (rxn01583_c), EC 1.3.1.22, 1.3.1.30
   5alpha-Pregnane-3,20-dione + NADP <=> Progesterone + NADPH + H+  (cytosol)
   Genes: ald:GFH31_03765
2. 5alpha-Dihydrodeoxycorticosterone:NADP+ 5-oxidoreductase (rxn14322_c), EC 1.3.1.30
   DOC + NADPH + H+ <=> Allopregnane-21-ol-3,20-dione + NADP  (cytosol)
   Genes: ald:GFH31_03765

Caprolactam degradation
1. epsilon-Caprolactone lactonohydrolase (rxn02663_c), EC 3.1.1.-, 3.1.1.17
   2-Oxepanone + H2O => 6-Hydroxyhexanoate + H+  (cytosol)
   Genes: ajo:RZ95_00605 or lmoi:VV02_08280
2. 6-Hydroxyhexanoate:NADP+ oxidoreductase (rxn03546_c), EC 1.1.1.2
   NADP + 6-Hydroxyhexanoate <=> 6-Oxohexanoate + NADPH + H+  (cytosol)
   Genes: haz:A9404_01395

Styrene degradation
1. Acrylamidase (rxn38278_c), EC 3.5.1.4
   Acrylamide + H2O => NH3 + Acrylate  (cytosol)
   Genes: lagg:B0E33_10030
2. rxn03799 (rxn03799_c), EC 2.8.3.12
   Acrylate + Acetyl-CoA <=> Acrylyl-CoA + Acetate  (cytosol)
   Genes: acou:A5CBH24_21700

superpathway of (Kdo)2-lipid A biosynthesis
1. D-Arabinose-5-Phosphate Aldose-Ketose-Isomerase (rxn32044_c), EC 5.3.1.13
   D-Ribulose5-phosphate <=> D-Arabinose5-phosphate  (cytosol)
   Genes: ald:GFH31_11525

N-Glycan biosynthesis
1. GDPmannose:dolichyl-phosphate O-beta-D-mannosyltransferase (rxn05918_c), EC 2.4.1.83
   GDP-mannose + Dolichyl phosphate + H+ <=> Dolichyl phosphate D-mannose + GDP  (cytosol)
   Genes: ald:GFH31_10990 or nph:NP_4658A or dti:Desti_4859 or nmu:Nmul_A1764 or ncv:NCAV_0113

lactose degradation II
1. 3-Ketolactose Hydrolase (rxn38162_c), EC 3.2.1.23
   3-Ketolactose + H2O <=> beta-D-Glucose + 3-Keto-beta-D-galactose  (cytosol)
   Genes: seon:BWZ22_11710 or ald:GFH31_11205 or tth:TT_P0220 or ald:GFH31_06065 or ald:GFH31_07480 or lrs:PX52LOC_03356

Penicillin and cephalosporin biosynthesis
1. Cephalosporin-C acetylhdrolase (rxn02196_c), EC 3.1.1.41
   Cephalosporin C + H2O <=> Deacetylcephalosporin C + Acetate + H+  (cytosol)
   Genes: ald:GFH31_01495

Cyanoamino acid metabolism
1. (R)-Prunasin beta-D-glucohydrolase (rxn15343_c), EC 3.2.1.118
   H2O + (R)-Prunasin <=> Mandelonitrile + ALPHA-D-GLUCOSE  (cytosol)
   Genes: cja:CJA_1140
2. amygdalin beta-glucosidase (rxn15387_c), EC 3.2.1.117
   (R)-Prunasin + ALPHA-D-GLUCOSE <=> (R)-Amygdalin + H2O  (cytosol)
   Genes: cja:CJA_1140

Aminobenzoate degradation
1. Acylamide aminohydrolase (rxn03869_c), EC 3.5.1.4
   Benzamide + H2O => Benzoate + NH3  (cytosol)
   Genes: lagg:B0E33_10030
2. 4-Hydroxybenzoate Carboxy-Lyase (Phenol-Forming) (rxn00921_c), EC 4.1.1.61
   4-Hydroxybenzoate + H+ => Phenol + CO2  (cytosol)
   Genes: ald:GFH31_07740

Biosynthesis of ansamycins
1. rxn04442 (rxn04442_c), EC 5.3.1.-
   Kanosamine 6-phosphate <=> Aminofructose 6-phosphate  (cytosol)
   Genes: ald:GFH31_02770
2. 1-deoxy-1-imino-D-erythrose 4-phosphate synthase (rxn38499_c), EC 2.2.1.1
   ribose-5-phosphate + Aminofructose 6-phosphate <=> Iminoerythrose 4-phosphate + Sedoheptulose7-phosphate  (cytosol)
   Genes: ald:GFH31_05940

Sulfur metabolism
1. 3'-Phospho-5'-Adenylyl Sulfate 3'-Phosphohydrolase (rxn33222_c), EC 3.1.3.7
   H2O + 3-phosphoadenylylsulfate => Phosphate + APS  (cytosol)
   Genes: ald:GFH31_04130 or ald:GFH31_06420
2. L-Homocysteine Hydrogen-Sulfide-Lyase (Deaminating; 2-Oxobutanoate-Forming) (rxn00949_c), EC 4.4.1.2
   H2O + Homocysteine => NH3 + H+ + 2-Oxobutyrate + H2S  (cytosol)

Arachidonic acid metabolism
1. Glutathione: 15-HPETE oxidoreductase (rxn04841_c), EC 1.11.1.9
   15(S)-HPETE + 2 GSH => Oxidized glutathione + 15(S)-HETE + H2O  (cytosol)
   Genes: tco:Theco_3923
2. Glutathione: 5-HPETE oxidoreductase (rxn04840_c), EC 1.11.1.9
   5(S)-HPETE + 2 GSH => 5-HETE + H2O + Oxidized glutathione  (cytosol)
   Genes: tco:Theco_3923

cyanate degradation
1. Carbonic acid hydro-lyase (rxn37640_c), EC 4.2.1.1
   H+ + H2CO3 <=> H2O + CO2  (cytosol)
   Genes: alg:AQULUS_11450

molybdenum cofactor biosynthesis
1. ATP:molybdopterin adenylyltransferase (rxn16574_c), EC 2.7.7.75
   Molybdopterin + ATP <=> 5'-O-{[({[(5aR,8R,9aR)-2-amino-4-oxo-6-sulfanyl-7-sulfido-3,5,5a,8,9a,10-hexahydro-4H-pyrano[3,2-g]pteridin-8-yl]methoxy}phosphinato)oxy]phosphinato}adenosine + PPi  (cytosol)
   Genes: rpne:NCTC8284_03738
2. Adenylyl-Molybdopterin:Molybdate Molybdate Transferase (Amp-Forming) (rxn16583_c), EC 2.10.1.1
   Molybdate + 5'-O-{[({[(5aR,8R,9aR)-2-amino-4-oxo-6-sulfanyl-7-sulfido-3,5,5a,8,9a,10-hexahydro-4H-pyrano[3,2-g]pteridin-8-yl]methoxy}phosphinato)oxy]phosphinato}adenosine + H+ <=> Mo-molybdopterin + H2O + AMP  (cytosol)
   Genes: iva:Isova_2221 or aai:AARI_04680

Flavone and flavonol biosynthesis
1. beta-D-glucuronoside glucuronosohydrolase (rxn15725_c), EC 3.2.1.31
   Luteolin 7-O-[beta-D-glucuronosyl-(1->2)-beta-D-glucuronide]-4'-O-beta-D- glucuronide + H2O <=> Luteolin 7-O-beta-D-diglucuronide + beta-D-Glucuronic acid  (cytosol)
   Genes: bis:DXK01_019560

Carbon fixation in photosynthetic organisms
1. Transketolase, Putative (rxn31366_c), EC 2.2.1.1
   D-fructose-6-phosphate + Glyceraldehyde3-phosphate <=> D-Xylulose5-phosphate + D-Erythrose4-phosphate  (cytosol)
   Genes: ald:GFH31_05940
2. Sedoheptulose 1,7-Bisphosphate D-Glyceraldehyde-3-Phosphate-Lyase (rxn31868_c), EC 4.1.2.-, 4.1.2.13
   D-Erythrose4-phosphate + Glycerone-phosphate <=> Sedoheptulose 1,7-bisphosphate  (cytosol)
   Genes: ald:GFH31_07150 or ald:GFH31_02830

Ether lipid metabolism
1. Plasmanylcholine 2-acylhydrolase (rxn07264_c), EC 3.1.1.4
   1-Radyl-2-acyl-sn-glycero-3-phosphocholine + H2O <=> 1-Alkyl-sn-glycero-3-phosphocholine + Carboxylic acid + H+  (cytosol)
   Genes: ald:GFH31_06205
2. Plasmenylethanolamine 2-acylhydrolase (rxn07256_c), EC 3.1.1.4
   Plasmenylethanolamine + H2O <=> 1-Alkenylglycerophosphoethanolamine + Carboxylic acid + H+  (cytosol)
   Genes: ald:GFH31_06205

D-Alanine metabolism
1. ALAR (rxn38030_c), EC 5.1.1.1
   L-Alanine <=> D-Alanine  (cytosol)
   Genes: bacc:BRDCF_p530
2. ALAALAr (rxn38070_c), EC 6.3.2.4
   ATP + 2 D-Alanine => ADP + Phosphate + H+ + Ala-Ala  (cytosol)
   Genes: ald:GFH31_02250 or hhy:Halhy_2387

superpathway of seleno-compound metabolism
1. O3-Acetyl-L-serine acetate-lyase (adding hydrogen sulfide) (rxn35480_c), EC 2.5.1.47
   O-Acetyl-L-serine + Selenide <=> Selenocysteine + Acetate  (cytosol)
   Genes: bhf:C3V43_09280 or pfla:Pflav_073950

Phosphonate and phosphinate metabolism
1. Phosphonoacetate phosphonohydrolase (rxn00228_c), EC 3.11.1.2
   Fosfonet + H2O => Phosphate + Acetate + H+  (cytosol)
   Genes: smaz:LH19_15825

Tyrosine metabolism
1. 3-Fumarylpyruvate Fumarylhydrolase (rxn00801_c), EC 3.7.1.-, 3.7.1.20, 3.7.1.5
   3-Fumarylpyruvate + H2O => Pyruvate + H+ + Fumarate  (cytosol)
   Genes: ttz:FHG85_07805
2. 3,4-Dihydroxyphenylglycolaldehyde Reductase (rxn38318_c), EC 1.1.1.1
   3,4-Dihydroxymandelaldehyde + NADH + H+ <=> 3,4-Dihydroxyphenylethyleneglycol + NAD  (cytosol)
   Genes: bfr:BF1290

enterobacterial common antigen biosynthesis
1. Udp-N-Acetyl-D-Glucosamine:Undecaprenyl-Phosphate N-Acetyl-D-Glucosamine Phosphotransferase (rxn08040_c), EC 2.7.8.33
   UDP-N-acetylglucosamine + Undecaprenylphosphate <=> Undecaprenyl diphospho N-acetyl-glucosamine + UMP  (cytosol)
   Genes: ald:GFH31_07255 or gur:Gura_3046

Naphthalene degradation
1. Alcohol:Nad+ Oxidoreductase (rxn31891_c), EC 1.1.1.1
   (2-Naphthyl)methanol + NAD <=> 2-Naphthaldehyde + NADH + H+  (cytosol)
   Genes: bfr:BF1290
2. 1-Hydroxymethylnaphthalene:Nad+ Oxidoreductase (rxn04726_c), EC 1.1.1.1
   1-Naphthalenemethanol + NAD <=> 1-Naphthaldehyde + NADH + H+  (cytosol)
   Genes: bfr:BF1290

L-methionine biosynthesis IV (archaea)
1. rxn41427_c, EC 2.8.1.m
   3 H+ + H2S + L-Aspartate4-semialdehyde + 2 Reduced-ferredoxins <=> H2O + Homocysteine + 2 Oxidized-ferredoxins  (cytosol)

L-lysine biosynthesis I
1. L-Aspartate-4-Semialdehyde Hydro-Lyase (Adding Pyruvate And Cyclizing) (rxn01644_c), EC 4.2.1.52
   Pyruvate + L-Aspartate4-semialdehyde => Dihydrodipicolinate + 2 H2O + H+  (cytosol)

capsaicin biosynthesis
1. RXN-8926 (rxn25238_c)
   Isobutyryl-CoA + 3 H2O + H+ + 2 Malonyl-acyl-carrierprotein- <=> (E)-8-methyl-6-nonenoate + 4 O2 + CoA + 2 ACP  (cytosol)
2. rxn41088_c
   9 NADPH + 8 H+ + Isobutyryl-CoA + 2 Malonyl-acyl-carrierprotein- <=> 5 H2O + 9 NADP + CoA + 2 ACP + (E)-8-methyl-6-nonenoate  (cytosol)

iron reduction and absorption
1. RXN-9458.ce (rxn25583_c)
   2 Fe2+ [extracellular] <=> 2 Fe2+ [cytosol]

superpathway of phospholipid biosynthesis I (bacteria)
1. Acyl-Coa:Sn-Glycerol-3-Phosphate 1-O-Acyltransferase (rxn10204_c), EC 2.3.1.15
   Glycerol-3-phosphate + strcoa <=> CoA + 1-octadecanoyl-sn-glycerol 3-phosphate  (cytosol)

1,3-propanediol biosynthesis (engineered)
1. D-glucose transport in via proton symport (rxn05573_c)
   D-Glucose [extracellular] + H+ [extracellular] <=> D-Glucose [cytosol] + H+ [cytosol]

assimilatory sulfate reduction II
1. SULFITE-REDUCTASE-FERREDOXIN-RXN (rxn27266_c), EC 1.8.7.1
   3 H2O + H2S + 6 Oxidized-ferredoxins <=> 6 H+ + Sulfite + 6 Reduced-ferredoxins  (cytosol)

nitrogen fixation I (ferredoxin)
1. NITROGENASE-RXN (rxn20289_c), EC 1.18.6.1
   16 H2O + 16 ATP + N2 + 8 Reduced-ferredoxins <=> 16 ADP + 16 Phosphate + 2 NH3 + 6 H+ + H2 + 8 Oxidized-ferredoxins  (cytosol)